Ruminococcus gnavus ATCC 29149 (cgj-tang/MAMBO_MCMC_run): Cell Envelope Biosynthesis
Organism: Mediterraneibacter gnavus ATCC 29149
43 reactions and 27 genes.
The model file names no subsystems; reactions are grouped by the subsystem or pathway that their identifiers have in BiGG, VMH, KEGG or MetaCyc, so a group may be only a fragment of its pathway.

1. 3-oxoacyl-[acyl-carrier-protein] reductase (n-C4:0), EC 1.1.1.100
   Acetoacetyl-ACP + proton + Nicotinamide adenine dinucleotide phosphate - reduced <=> (3R)-3-Hydroxyacyl-[acyl-carrier protein] + Nicotinamide adenine dinucleotide phosphate  (cytosol)
   Genes: 0000000.0.peg.1435 [g9] or 0000000.0.peg.1736 [g10] or 0000000.0.peg.1858 [g11] or 0000000.0.peg.590 [g12] or 0000000.0.peg.853 [g13]

2. 3-hydroxyacyl-[acyl-carrier-protein] dehydratase (n-C4:0), EC 4.2.1.59
   (3R)-3-Hydroxyacyl-[acyl-carrier protein] => But-2-enoyl-[acyl-carrier protein] + Water  (cytosol)
   Genes: 0000000.0.peg.1438 [g7]

3. 3-oxoacyl-[acyl-carrier-protein] synthase (n-C10:0), EC 2.3.1.41
   proton + Malonyl-[acyl-carrier protein] + Octanoyl-ACP (n-C8:0ACP) => 3-Oxodecanoyl-[acyl-carrier protein] + acyl carrier protein + carbon dioxide  (cytosol)
   Genes: 0000000.0.peg.1431 [g14] and 0000000.0.peg.1436 [g15]

4. 3-oxoacyl-[acyl-carrier-protein] reductase (n-C10:0), EC 1.1.1.100
   3-Oxodecanoyl-[acyl-carrier protein] + proton + Nicotinamide adenine dinucleotide phosphate - reduced <=> (R)-3-Hydroxydecanoyl-[acyl-carrier protein] + Nicotinamide adenine dinucleotide phosphate  (cytosol)
   Genes: 0000000.0.peg.1435 [g9] or 0000000.0.peg.1736 [g10] or 0000000.0.peg.1858 [g11] or 0000000.0.peg.590 [g12] or 0000000.0.peg.853 [g13]

5. 3-hydroxyacyl-[acyl-carrier-protein] dehydratase (n-C10:0), EC 4.2.1.59
   (R)-3-Hydroxydecanoyl-[acyl-carrier protein] => Water + trans-Dec-2-enoyl-[acyl-carrier protein]  (cytosol)
   Genes: 0000000.0.peg.1438 [g7]

6. acyl-[acyl-carrier-protein] synthetase  (n-C12:0), EC 6.2.1.20
   acyl carrier protein + ATP + laurate => AMP + Dodecanoyl-ACP (n-C12:0ACP) + Diphosphate  (cytosol)

7. 3-oxoacyl-[acyl-carrier-protein] synthase (n-C14:0), EC 2.3.1.41
   Dodecanoyl-ACP (n-C12:0ACP) + proton + Malonyl-[acyl-carrier protein] => 3-Oxotetradecanoyl-[acyl-carrier protein] + acyl carrier protein + carbon dioxide  (cytosol)
   Genes: 0000000.0.peg.1431 [g14] and 0000000.0.peg.1436 [g15]

8. 3-oxoacyl-[acyl-carrier-protein] reductase (n-C14:0), EC 1.1.1.100
   3-Oxotetradecanoyl-[acyl-carrier protein] + proton + Nicotinamide adenine dinucleotide phosphate - reduced <=> (R)-3-Hydroxytetradecanoyl-[acyl-carrier protein] + Nicotinamide adenine dinucleotide phosphate  (cytosol)
   Genes: 0000000.0.peg.1435 [g9] or 0000000.0.peg.1736 [g10] or 0000000.0.peg.1858 [g11] or 0000000.0.peg.590 [g12] or 0000000.0.peg.853 [g13]

9. 3-hydroxyacyl-[acyl-carrier-protein] dehydratase (n-C14:0), EC 4.2.1.59
   (R)-3-Hydroxytetradecanoyl-[acyl-carrier protein] => Water + trans-Tetradec-2-enoyl-[acyl-carrier protein]  (cytosol)
   Genes: 0000000.0.peg.1438 [g7]

10. enoyl-[acyl-carrier-protein] reductase (NADPH) (n-C14:0), EC 1.3.1.10
   proton + Nicotinamide adenine dinucleotide phosphate - reduced + trans-Tetradec-2-enoyl-[acyl-carrier protein] => Myristoyl-ACP (n-C14:0ACP) + Nicotinamide adenine dinucleotide phosphate  (cytosol)

11. 3-oxoacyl-[acyl-carrier-protein] synthase (n-C16:0), EC 2.3.1.41
   proton + Malonyl-[acyl-carrier protein] + Myristoyl-ACP (n-C14:0ACP) => 3-Oxohexadecanoyl-[acyl-carrier protein] + acyl carrier protein + carbon dioxide  (cytosol)
   Genes: 0000000.0.peg.1431 [g14] and 0000000.0.peg.1436 [g15]

12. 3-oxoacyl-[acyl-carrier-protein] reductase (n-C16:0), EC 1.1.1.100
   3-Oxohexadecanoyl-[acyl-carrier protein] + proton + Nicotinamide adenine dinucleotide phosphate - reduced <=> R-3-hydroxypalmitoyl-[acyl-carrier protein] + Nicotinamide adenine dinucleotide phosphate  (cytosol)
   Genes: 0000000.0.peg.1435 [g9] or 0000000.0.peg.1736 [g10] or 0000000.0.peg.1858 [g11] or 0000000.0.peg.590 [g12] or 0000000.0.peg.853 [g13]

13. 3-hydroxyacyl-[acyl-carrier-protein] dehydratase (n-C16:0), EC 4.2.1.59
   R-3-hydroxypalmitoyl-[acyl-carrier protein] => Water + trans-Hexadec-2-enoyl-[acyl-carrier protein]  (cytosol)
   Genes: 0000000.0.peg.1438 [g7]

14. 3-oxoacyl-[acyl-carrier-protein] synthase (n-C12:0), EC 2.3.1.41
   Decanoyl-ACP (n-C10:0ACP) + proton + Malonyl-[acyl-carrier protein] => 3-Oxododecanoyl-[acyl-carrier protein] + acyl carrier protein + carbon dioxide  (cytosol)
   Genes: 0000000.0.peg.1431 [g14] and 0000000.0.peg.1436 [g15]

15. 3-oxoacyl-[acyl-carrier-protein] reductase (n-C12:0), EC 1.1.1.100
   3-Oxododecanoyl-[acyl-carrier protein] + proton + Nicotinamide adenine dinucleotide phosphate - reduced <=> (R)-3-Hydroxydodecanoyl-[acyl-carrier protein] + Nicotinamide adenine dinucleotide phosphate  (cytosol)
   Genes: 0000000.0.peg.1435 [g9] or 0000000.0.peg.1736 [g10] or 0000000.0.peg.1858 [g11] or 0000000.0.peg.590 [g12] or 0000000.0.peg.853 [g13]

16. 3-hydroxyacyl-[acyl-carrier-protein] dehydratase (n-C12:0), EC 4.2.1.59
   (R)-3-Hydroxydodecanoyl-[acyl-carrier protein] => Water + trans-Dodec-2-enoyl-[acyl-carrier protein]  (cytosol)
   Genes: 0000000.0.peg.1438 [g7]

17. 3-oxoacyl-[acyl-carrier-protein] synthase (n-C18:0), EC 2.3.1.41
   proton + Malonyl-[acyl-carrier protein] + Palmitoyl-ACP (n-C16:0ACP) => 3-Oxooctadecanoyl-[acyl-carrier protein] + acyl carrier protein + carbon dioxide  (cytosol)
   Genes: 0000000.0.peg.1431 [g14] and 0000000.0.peg.1436 [g15]

18. 3-oxoacyl-[acyl-carrier-protein] reductase (n-C18:0), EC 1.1.1.100
   3-Oxooctadecanoyl-[acyl-carrier protein] + proton + Nicotinamide adenine dinucleotide phosphate - reduced <=> (R)-3-Hydroxyoctadecanoyl-[acyl-carrier protein] + Nicotinamide adenine dinucleotide phosphate  (cytosol)
   Genes: 0000000.0.peg.1435 [g9] or 0000000.0.peg.1736 [g10] or 0000000.0.peg.1858 [g11] or 0000000.0.peg.590 [g12] or 0000000.0.peg.853 [g13]

19. 3-hydroxyacyl-[acyl-carrier-protein] dehydratase (n-C18:0), EC 4.2.1.59
   (R)-3-Hydroxyoctadecanoyl-[acyl-carrier protein] => Water + trans-octadec-2-enoyl-[acyl-carrier protein]  (cytosol)
   Genes: 0000000.0.peg.1438 [g7]

20. 3-oxoacyl-[acyl-carrier-protein] synthase (n-C6:0), EC 2.3.1.41
   Butyryl-ACP (n-C4:0ACP) + proton + Malonyl-[acyl-carrier protein] => 3-Oxohexanoyl-[acyl-carrier protein] + acyl carrier protein + carbon dioxide  (cytosol)
   Genes: 0000000.0.peg.1431 [g14] and 0000000.0.peg.1436 [g15]

21. 3-oxoacyl-[acyl-carrier-protein] reductase (n-C6:0), EC 1.1.1.100
   3-Oxohexanoyl-[acyl-carrier protein] + proton + Nicotinamide adenine dinucleotide phosphate - reduced <=> (R)-3-Hydroxyhexanoyl-[acyl-carrier protein] + Nicotinamide adenine dinucleotide phosphate  (cytosol)
   Genes: 0000000.0.peg.1435 [g9] or 0000000.0.peg.1736 [g10] or 0000000.0.peg.1858 [g11] or 0000000.0.peg.590 [g12] or 0000000.0.peg.853 [g13]

22. 3-hydroxyacyl-[acyl-carrier-protein] dehydratase (n-C6:0), EC 4.2.1.59
   (R)-3-Hydroxyhexanoyl-[acyl-carrier protein] => Water + trans-Hex-2-enoyl-[acyl-carrier protein]  (cytosol)
   Genes: 0000000.0.peg.1438 [g7]

23. 3-oxoacyl-[acyl-carrier-protein] synthase (n-C8:0), EC 2.3.1.41
   proton + Hexanoyl-ACP (n-C6:0ACP) + Malonyl-[acyl-carrier protein] => 3-Oxooctanoyl-[acyl-carrier protein] + acyl carrier protein + carbon dioxide  (cytosol)
   Genes: 0000000.0.peg.1431 [g14] and 0000000.0.peg.1436 [g15]

24. 3-oxoacyl-[acyl-carrier-protein] reductase (n-C8:0), EC 1.1.1.100
   3-Oxooctanoyl-[acyl-carrier protein] + proton + Nicotinamide adenine dinucleotide phosphate - reduced <=> (R)-3-Hydroxyoctanoyl-[acyl-carrier protein] + Nicotinamide adenine dinucleotide phosphate  (cytosol)
   Genes: 0000000.0.peg.1435 [g9] or 0000000.0.peg.1736 [g10] or 0000000.0.peg.1858 [g11] or 0000000.0.peg.590 [g12] or 0000000.0.peg.853 [g13]

25. 3-hydroxyacyl-[acyl-carrier-protein] dehydratase (n-C8:0), EC 4.2.1.59
   (R)-3-Hydroxyoctanoyl-[acyl-carrier protein] => Water + trans-Oct-2-enoyl-[acyl-carrier protein]  (cytosol)
   Genes: 0000000.0.peg.1438 [g7]

26. glucosamine-1-phosphate N-acetyltransferase, EC 2.3.1.157
   Acetyl-CoA + D-Glucosamine 1-phosphate => N-Acetyl-D-glucosamine 1-phosphate + Coenzyme A + proton  (cytosol)
   Genes: 411470.6.peg.1505 [g295]

27. UDP-N-acetylglucosamine diphosphorylase, EC 2.7.7.23
   N-Acetyl-D-glucosamine 1-phosphate + proton + UTP => Diphosphate + UDP-N-acetyl-alpha-D-glucosamine(2-)  (cytosol)
   Genes: 411470.6.peg.1505 [g295]

28. UDP-N-acetylglucosamine 2-epimerase, EC 5.1.3.14
   UDP-N-acetyl-alpha-D-glucosamine(2-) <=> UDP-N-acetyl-D-mannosamine  (cytosol)
   Genes: 0000000.0.peg.1587 [g630] and 0000000.0.peg.1591 [g631]

29. UDP-N-acetylglucosamine-N-acetylmuramyl-(pentapeptide)pyrophosphoryl-undecaprenol N-acetylglucosamine transferase, EC 2.4.1.227
   UDP-N-acetyl-alpha-D-glucosamine(2-) + Undecaprenyl-diphospho-N-acetylmuramoyl-L-alanyl-D-glutamyl-meso-2,6-diaminopimeloyl-D-alanyl-D-alanine => proton + Undecaprenyl-diphospho-N-acetylmuramoyl-(N-acetylglucosamine)-L-ala-D-glu-meso-2,6-diaminopimeloyl-D-ala-D-ala + UDP  (cytosol)
   Genes: 0000000.0.peg.2750 [g635]

30. glucose-1-phosphate thymidylyltransferase, EC 2.7.7.24
   dTTP + D-Glucose 1-phosphate + proton => dTDP-glucose(2-) + Diphosphate  (cytosol)
   Genes: 0000000.0.peg.3061 [g296]

31. dTDPglucose 4,6-dehydratase, EC 4.2.1.46
   dTDP-glucose(2-) => dTDP-4-dehydro-6-deoxy-alpha-D-glucose(2-) + Water  (cytosol)
   Genes: 0000000.0.peg.3062 [g601]

32. dTDP-4-dehydrorhamnose 3,5-epimerase, EC 5.1.3.13
   dTDP-4-dehydro-6-deoxy-alpha-D-glucose(2-) => dTDP-4-dehydro-6-deoxy-L-mannose(2-)  (cytosol)
   Genes: 0000000.0.peg.3060 [g599]

33. glutamine-fructose-6-phosphate transaminase, EC 2.6.1.16
   D-Fructose 6-phosphate + L-glutamine => D-Glucosamine 6-phosphate + L-glutamate(1-)  (cytosol)
   Genes: 411470.6.peg.1061 [g313] or 411470.6.peg.3043 [g314]

34. phosphoglucosamine mutase, EC 5.4.2.10
   D-Glucosamine 1-phosphate <=> D-Glucosamine 6-phosphate  (cytosol)
   Genes: 411470.6.peg.1399 [g506]

35. glutamate racemase, EC 5.1.1.3
   D-Glutamate <=> L-glutamate(1-)  (cytosol)
   Genes: 411470.6.peg.1179 [g335]

36. UDP-N-acetylenolpyruvoylglucosamine reductase, EC 1.1.1.158
   proton + Nicotinamide adenine dinucleotide phosphate - reduced + UDP-N-acetyl-3-O-(1-carboxyvinyl)-D-glucosamine => Nicotinamide adenine dinucleotide phosphate + UDP-N-acetylmuramate  (cytosol)
   Genes: 0000000.0.peg.1406 [g638]

37. UDP-N-acetylmuramoyl-L-alanine synthetase, EC 6.3.2.8
   L-alanine + ATP + UDP-N-acetylmuramate => ADP + proton + hydrogenphosphate + UDP-N-acetylmuramoyl-L-alanine  (cytosol)
   Genes: 0000000.0.peg.1372 [g637]

38. UDP-N-acetylmuramoyl-L-alanyl-D-glutamate synthetase, EC 6.3.2.9
   ATP + D-Glutamate + UDP-N-acetylmuramoyl-L-alanine => ADP + proton + hydrogenphosphate + UDP-N-acetylmuramoyl-L-alanyl-D-glutamate  (cytosol)
   Genes: 0000000.0.peg.2826 [g636]

39. UDP-N-acetylmuramoyl-L-alanyl-D-glutamyl-meso-2,6-diaminopimelate synthetase, EC 6.3.2.13
   meso-2,6-Diaminoheptanedioate + ATP + UDP-N-acetylmuramoyl-L-alanyl-D-glutamate => ADP + proton + hydrogenphosphate + UDP-N-acetylmuramoyl-L-alanyl-D-gamma-glutamyl-meso-2,6-diaminopimelate  (cytosol)
   Genes: 0000000.0.peg.3034 [g628]

40. UDP-N-acetylmuramoyl-L-alanyl-D-glutamyl-meso-2,6-diaminopimeloyl-D-alanyl-D-alanine synthetase, EC 6.3.2.15
   D-Alanyl-D-alanine + ATP + UDP-N-acetylmuramoyl-L-alanyl-D-gamma-glutamyl-meso-2,6-diaminopimelate => ADP + proton + hydrogenphosphate + UDP-N-acetylmuramoyl-L-alanyl-D-glutamyl-meso-2,6-diaminopimeloyl-D-alanyl-D-alanine  (cytosol)
   Genes: 0000000.0.peg.1164 [g641]

41. phospho-N-acetylmuramoyl-pentapeptide-transferase (meso-2,6-diaminopimelate), EC 2.7.8.13
   Undecaprenyl phosphate + UDP-N-acetylmuramoyl-L-alanyl-D-glutamyl-meso-2,6-diaminopimeloyl-D-alanyl-D-alanine => Undecaprenyl-diphospho-N-acetylmuramoyl-L-alanyl-D-glutamyl-meso-2,6-diaminopimeloyl-D-alanyl-D-alanine + UMP  (cytosol)
   Genes: 0000000.0.peg.2825 [g492]

42. undecaprenyl-diphosphatase, EC 3.6.1.27
   Water + Undecaprenyl diphosphate => proton + hydrogenphosphate + Undecaprenyl phosphate  (cytosol)
   Genes: 0000000.0.peg.2311 [g639]

43. UDPgalactopyranose mutase, EC 5.4.99.9
   UDP-D-galactose(2-) => UDP-D-galacto-1,4-furanose  (cytosol)
   Genes: 0000000.0.peg.2288 [g640]

Genes: 0000000.0.peg.1438, 0000000.0.peg.1435, 0000000.0.peg.1736, 0000000.0.peg.1858, 0000000.0.peg.590, 0000000.0.peg.853, 0000000.0.peg.1431, 0000000.0.peg.1436, 411470.6.peg.1505, 0000000.0.peg.3061, 411470.6.peg.1061, 411470.6.peg.3043, 411470.6.peg.1179, 0000000.0.peg.2825, 411470.6.peg.1399, 0000000.0.peg.3060, 0000000.0.peg.3062, 0000000.0.peg.3034, 0000000.0.peg.1587, 0000000.0.peg.1591, 0000000.0.peg.2750, 0000000.0.peg.2826, 0000000.0.peg.1372, 0000000.0.peg.1406, 0000000.0.peg.2311, 0000000.0.peg.2288, 0000000.0.peg.1164